Metabolic pathways - Azospira inquinata (part 1 of 6)
KEGG pathway aiq01100
Organism: Azospira inquinata (Prokaryotes > Bacteria > Betaproteobacteria > Azospira)
Genes are placed on KEGG's reference pathway by orthology. The organism may not use every step.
Only part of this genome's gene assignments is listed here.
Class: Pathway map

Fatty acid biosynthesis, elongation (module M00083, complete in this genome):
1. Acetyl-[acyl-carrier protein] + Malonyl-[acyl-carrier protein] <=> Acetoacetyl-[acp]. Acetyl-[acyl-carrier protein] + Malonyl-[acyl-carrier protein] <=> Acetoacetyl-[acp] + CO2 + Acyl-carrier protein (R04355, EC 2.3.1.179). Catalysed by 3-oxoacyl-[acyl-carrier-protein] synthase II: fabF (Azoinq_14390).
2. Acetoacetyl-[acp] <=> (3R)-3-Hydroxybutanoyl-[acyl-carrier protein]. (3R)-3-Hydroxybutanoyl-[acyl-carrier protein] + NADP+ <=> Acetoacetyl-[acp] + NADPH + H+ (R04533, EC 1.1.1.100). Catalysed by 3-oxoacyl-[acyl-carrier protein] reductase: fabG (Azoinq_14400).
3. (3R)-3-Hydroxybutanoyl-[acyl-carrier protein] <=> But-2-enoyl-[acyl-carrier protein]. (3R)-3-Hydroxybutanoyl-[acyl-carrier protein] <=> But-2-enoyl-[acyl-carrier protein] + H2O (R04428, EC 4.2.1.59). Catalysed by 3-hydroxyacyl-[acyl-carrier-protein] dehydratase: fabZ (Azoinq_00160).
4. But-2-enoyl-[acyl-carrier protein] <=> Butyryl-[acp]. Butyryl-[acp] + NAD+ <=> But-2-enoyl-[acyl-carrier protein] + NADH + H+ (R04429, EC 1.3.1.9). Catalysed by enoyl-[acyl-carrier protein] reductase I: fabI (Azoinq_01580), Azoinq_13485. Alternatively: Butyryl-[acp] + NADP+ <=> But-2-enoyl-[acyl-carrier protein] + NADPH + H+ (R04430, EC 1.3.1.10). Catalysed by enoyl-[acyl-carrier protein] reductase I: fabI, Azoinq_13485.
5. Butyryl-[acp] + Malonyl-[acyl-carrier protein] <=> 3-Oxohexanoyl-[acp]. Butyryl-[acp] + Malonyl-[acyl-carrier protein] <=> 3-Oxohexanoyl-[acp] + CO2 + Acyl-carrier protein (R04952, EC 2.3.1.179). Catalysed by 3-oxoacyl-[acyl-carrier-protein] synthase II: fabF.
6. 3-Oxohexanoyl-[acp] <=> (3R)-3-Hydroxyhexanoyl-[acyl-carrier protein]. (3R)-3-Hydroxyhexanoyl-[acyl-carrier protein] + NADP+ <=> 3-Oxohexanoyl-[acp] + NADPH + H+ (R04953, EC 1.1.1.100). Catalysed by 3-oxoacyl-[acyl-carrier protein] reductase: fabG.
7. (3R)-3-Hydroxyhexanoyl-[acyl-carrier protein] <=> trans-Hex-2-enoyl-[acp]. (3R)-3-Hydroxyhexanoyl-[acyl-carrier protein] <=> trans-Hex-2-enoyl-[acp] + H2O (R04954, EC 4.2.1.59). Catalysed by 3-hydroxyacyl-[acyl-carrier-protein] dehydratase: fabZ.
8. trans-Hex-2-enoyl-[acp] <=> Hexanoyl-[acp]. Hexanoyl-[acp] + NAD+ <=> trans-Hex-2-enoyl-[acp] + NADH + H+ (R04955, EC 1.3.1.9). Catalysed by enoyl-[acyl-carrier protein] reductase I: fabI, Azoinq_13485. Alternatively: Hexanoyl-[acp] + NADP+ <=> trans-Hex-2-enoyl-[acp] + NADPH + H+ (R04956, EC 1.3.1.10). Catalysed by enoyl-[acyl-carrier protein] reductase I: fabI, Azoinq_13485.
9. Hexanoyl-[acp] + Malonyl-[acyl-carrier protein] <=> 3-Oxooctanoyl-[acp]. Hexanoyl-[acp] + Malonyl-[acyl-carrier protein] <=> 3-Oxooctanoyl-[acp] + CO2 + Acyl-carrier protein (R04957, EC 2.3.1.179). Catalysed by 3-oxoacyl-[acyl-carrier-protein] synthase II: fabF.
10. 3-Oxooctanoyl-[acp] <=> (3R)-3-Hydroxyoctanoyl-[acyl-carrier protein]. (3R)-3-Hydroxyoctanoyl-[acyl-carrier protein] + NADP+ <=> 3-Oxooctanoyl-[acp] + NADPH + H+ (R04536, EC 1.1.1.100). Catalysed by 3-oxoacyl-[acyl-carrier protein] reductase: fabG.
11. (3R)-3-Hydroxyoctanoyl-[acyl-carrier protein] <=> trans-Oct-2-enoyl-[acp]. (3R)-3-Hydroxyoctanoyl-[acyl-carrier protein] <=> trans-Oct-2-enoyl-[acp] + H2O (R04537, EC 4.2.1.59). Catalysed by 3-hydroxyacyl-[acyl-carrier-protein] dehydratase: fabZ.
12. trans-Oct-2-enoyl-[acp] <=> Octanoyl-[acp]. Octanoyl-[acp] + NAD+ <=> trans-Oct-2-enoyl-[acp] + NADH + H+ (R04958, EC 1.3.1.9). Catalysed by enoyl-[acyl-carrier protein] reductase I: fabI, Azoinq_13485. Alternatively: Octanoyl-[acp] + NADP+ <=> trans-Oct-2-enoyl-[acp] + NADPH + H+ (R04959, EC 1.3.1.10). Catalysed by enoyl-[acyl-carrier protein] reductase I: fabI, Azoinq_13485.
13. Octanoyl-[acp] + Malonyl-[acyl-carrier protein] <=> 3-Oxodecanoyl-[acp]. Octanoyl-[acp] + Malonyl-[acyl-carrier protein] <=> 3-Oxodecanoyl-[acp] + CO2 + Acyl-carrier protein (R04960, EC 2.3.1.179). Catalysed by 3-oxoacyl-[acyl-carrier-protein] synthase II: fabF.
14. 3-Oxodecanoyl-[acp] <=> (3R)-3-Hydroxydecanoyl-[acyl-carrier protein]. (3R)-3-Hydroxydecanoyl-[acyl-carrier protein] + NADP+ <=> 3-Oxodecanoyl-[acp] + NADPH (R04534, EC 1.1.1.100). Catalysed by 3-oxoacyl-[acyl-carrier protein] reductase: fabG.
15. (3R)-3-Hydroxydecanoyl-[acyl-carrier protein] <=> trans-Dec-2-enoyl-[acp]. (3R)-3-Hydroxydecanoyl-[acyl-carrier protein] <=> trans-Dec-2-enoyl-[acp] + H2O (R04535, EC 4.2.1.59). Catalysed by 3-hydroxyacyl-[acyl-carrier-protein] dehydratase: fabZ.
16. trans-Dec-2-enoyl-[acp] <=> Decanoyl-[acp]. Decanoyl-[acp] + NAD+ <=> trans-Dec-2-enoyl-[acp] + NADH + H+ (R04961, EC 1.3.1.9). Catalysed by enoyl-[acyl-carrier protein] reductase I: fabI, Azoinq_13485. Alternatively: Decanoyl-[acp] + NADP+ <=> trans-Dec-2-enoyl-[acp] + NADPH + H+ (R04962, EC 1.3.1.10). Catalysed by enoyl-[acyl-carrier protein] reductase I: fabI, Azoinq_13485.
17. Decanoyl-[acp] + Malonyl-[acyl-carrier protein] <=> 3-Oxododecanoyl-[acp]. Decanoyl-[acp] + Malonyl-[acyl-carrier protein] <=> 3-Oxododecanoyl-[acp] + CO2 + Acyl-carrier protein (R04963, EC 2.3.1.179). Catalysed by 3-oxoacyl-[acyl-carrier-protein] synthase II: fabF.
18. 3-Oxododecanoyl-[acp] <=> (3R)-3-Hydroxydodecanoyl-[acyl-carrier protein]. (3R)-3-Hydroxydodecanoyl-[acyl-carrier protein] + NADP+ <=> 3-Oxododecanoyl-[acp] + NADPH + H+ (R04964, EC 1.1.1.100). Catalysed by 3-oxoacyl-[acyl-carrier protein] reductase: fabG.
19. (3R)-3-Hydroxydodecanoyl-[acyl-carrier protein] <=> trans-Dodec-2-enoyl-[acp]. (3R)-3-Hydroxydodecanoyl-[acyl-carrier protein] <=> trans-Dodec-2-enoyl-[acp] + H2O (R04965, EC 4.2.1.59). Catalysed by 3-hydroxyacyl-[acyl-carrier-protein] dehydratase: fabZ.
20. trans-Dodec-2-enoyl-[acp] <=> Dodecanoyl-[acyl-carrier protein]. Dodecanoyl-[acyl-carrier protein] + NAD+ <=> trans-Dodec-2-enoyl-[acp] + NADH + H+ (R04724, EC 1.3.1.9). Catalysed by enoyl-[acyl-carrier protein] reductase I: fabI, Azoinq_13485. Alternatively: Dodecanoyl-[acyl-carrier protein] + NADP+ <=> trans-Dodec-2-enoyl-[acp] + NADPH + H+ (R04725, EC 1.3.1.10). Catalysed by enoyl-[acyl-carrier protein] reductase I: fabI, Azoinq_13485.
21. Dodecanoyl-[acyl-carrier protein] + Malonyl-[acyl-carrier protein] <=> 3-Oxotetradecanoyl-[acp]. Dodecanoyl-[acyl-carrier protein] + Malonyl-[acyl-carrier protein] <=> 3-Oxotetradecanoyl-[acp] + CO2 + Acyl-carrier protein (R04726, EC 2.3.1.179). Catalysed by 3-oxoacyl-[acyl-carrier-protein] synthase II: fabF.
22. 3-Oxotetradecanoyl-[acp] <=> (3R)-3-Hydroxytetradecanoyl-[acyl-carrier protein]. (3R)-3-Hydroxytetradecanoyl-[acyl-carrier protein] + NADP+ <=> 3-Oxotetradecanoyl-[acp] + NADPH + H+ (R04566, EC 1.1.1.100). Catalysed by 3-oxoacyl-[acyl-carrier protein] reductase: fabG.
23. (3R)-3-Hydroxytetradecanoyl-[acyl-carrier protein] <=> trans-Tetradec-2-enoyl-[acp]. (3R)-3-Hydroxytetradecanoyl-[acyl-carrier protein] <=> trans-Tetradec-2-enoyl-[acp] + H2O (R04568, EC 4.2.1.59). Catalysed by 3-hydroxyacyl-[acyl-carrier-protein] dehydratase: fabZ.
24. trans-Tetradec-2-enoyl-[acp] <=> Tetradecanoyl-[acp]. Tetradecanoyl-[acp] + NAD+ <=> trans-Tetradec-2-enoyl-[acp] + NADH + H+ (R04966, EC 1.3.1.9). Catalysed by enoyl-[acyl-carrier protein] reductase I: fabI, Azoinq_13485. Alternatively: Tetradecanoyl-[acp] + NADP+ <=> trans-Tetradec-2-enoyl-[acp] + NADPH + H+ (R04967, EC 1.3.1.10). Catalysed by enoyl-[acyl-carrier protein] reductase I: fabI, Azoinq_13485.
25. Tetradecanoyl-[acp] + Malonyl-[acyl-carrier protein] <=> 3-Oxohexadecanoyl-[acp]. Tetradecanoyl-[acp] + Malonyl-[acyl-carrier protein] <=> 3-Oxohexadecanoyl-[acp] + CO2 + Acyl-carrier protein (R04968, EC 2.3.1.179). Catalysed by 3-oxoacyl-[acyl-carrier-protein] synthase II: fabF.
26. 3-Oxohexadecanoyl-[acp] <=> (3R)-3-Hydroxypalmitoyl-[acyl-carrier protein]. (3R)-3-Hydroxypalmitoyl-[acyl-carrier protein] + NADP+ <=> 3-Oxohexadecanoyl-[acp] + NADPH + H+ (R04543, EC 1.1.1.100). Catalysed by 3-oxoacyl-[acyl-carrier protein] reductase: fabG.
27. (3R)-3-Hydroxypalmitoyl-[acyl-carrier protein] <=> trans-Hexadec-2-enoyl-[acp]. (3R)-3-Hydroxypalmitoyl-[acyl-carrier protein] <=> trans-Hexadec-2-enoyl-[acp] + H2O (R04544, EC 4.2.1.59). Catalysed by 3-hydroxyacyl-[acyl-carrier-protein] dehydratase: fabZ.
28. trans-Hexadec-2-enoyl-[acp] <=> Hexadecanoyl-[acp]. Hexadecanoyl-[acp] + NAD+ <=> trans-Hexadec-2-enoyl-[acp] + NADH + H+ (R04969, EC 1.3.1.9). Catalysed by enoyl-[acyl-carrier protein] reductase I: fabI, Azoinq_13485. Alternatively: Hexadecanoyl-[acp] + NADP+ <=> trans-Hexadec-2-enoyl-[acp] + NADPH + H+ (R04970, EC 1.3.1.10). Catalysed by enoyl-[acyl-carrier protein] reductase I: fabI, Azoinq_13485.

Citrate cycle (TCA cycle, Krebs cycle) (module M00009, complete in this genome):
1. Acetyl-CoA + Oxaloacetate <=> Citrate. Citrate + CoA <=> Acetyl-CoA + H2O + Oxaloacetate (R00351, EC 2.3.3.1). Catalysed by citrate synthase: gltA (Azoinq_13550).
2. Citrate <=> Isocitrate. Citrate <=> cis-Aconitate + H2O (R01325, EC 4.2.1.3). Catalysed by aconitate hydratase 2 / 2-methylisocitrate dehydratase: acnB (Azoinq_13495). Then: Isocitrate <=> cis-Aconitate + H2O (R01900, EC 4.2.1.3). Catalysed by aconitate hydratase 2 / 2-methylisocitrate dehydratase: acnB. Alternatively: Citrate <=> Isocitrate (R01324, EC 4.2.1.3). Catalysed by aconitate hydratase 2 / 2-methylisocitrate dehydratase: acnB.
3. Isocitrate <=> 2-Oxoglutarate. Isocitrate + NADP+ <=> Oxalosuccinate + NADPH + H+ (R01899, EC 1.1.1.42). Catalysed by isocitrate dehydrogenase: icd (Azoinq_11405), Azoinq_11410. Then: Oxalosuccinate <=> 2-Oxoglutarate + CO2 (R00268, EC 1.1.1.42). Catalysed by isocitrate dehydrogenase: icd, Azoinq_11410. Alternatively: Isocitrate + NADP+ <=> 2-Oxoglutarate + CO2 + NADPH + H+ (R00267, EC 1.1.1.42). Catalysed by isocitrate dehydrogenase: icd, Azoinq_11410.
4. 2-Oxoglutarate + Enzyme N6-(lipoyl)lysine => [Dihydrolipoyllysine-residue succinyltransferase] S-succinyldihydrolipoyllysine. 2-Oxoglutarate + Thiamin diphosphate <=> 3-Carboxy-1-hydroxypropyl-ThPP + CO2 (R00621, EC 1.2.4.2). Catalysed by 2-oxoglutarate dehydrogenase E1 component: Azoinq_13555. Then: 3-Carboxy-1-hydroxypropyl-ThPP + Enzyme N6-(lipoyl)lysine <=> [Dihydrolipoyllysine-residue succinyltransferase] S-succinyldihydrolipoyllysine + Thiamin diphosphate (R03316, EC 1.2.4.2). Catalysed by 2-oxoglutarate dehydrogenase E1 component: Azoinq_13555. Alternatively: 2-Oxoglutarate + Enzyme N6-(lipoyl)lysine <=> [Dihydrolipoyllysine-residue succinyltransferase] S-succinyldihydrolipoyllysine + CO2 (R01700, EC 1.2.4.2). Catalysed by 2-oxoglutarate dehydrogenase E1 component: Azoinq_13555.
5. [Dihydrolipoyllysine-residue succinyltransferase] S-succinyldihydrolipoyllysine => Succinyl-CoA + Enzyme N6-(dihydrolipoyl)lysine. Succinyl-CoA + Enzyme N6-(dihydrolipoyl)lysine <=> CoA + [Dihydrolipoyllysine-residue succinyltransferase] S-succinyldihydrolipoyllysine (R02570, EC 2.3.1.61). Catalysed by 2-oxoglutarate dehydrogenase E2 component (dihydrolipoamide succinyltransferase): odhB (Azoinq_13560).
6. Enzyme N6-(dihydrolipoyl)lysine <=> Enzyme N6-(lipoyl)lysine. Enzyme N6-(dihydrolipoyl)lysine + NAD+ <=> Enzyme N6-(lipoyl)lysine + NADH + H+ (R07618, EC 1.8.1.4). Catalysed by dihydrolipoyl dehydrogenase: lpdA (Azoinq_03660), lpdA (Azoinq_13565).
7. Succinyl-CoA <=> Succinate. ATP + Succinate + CoA <=> ADP + Orthophosphate + Succinyl-CoA (R00405, EC 6.2.1.5). Catalysed by succinyl-CoA synthetase alpha subunit: sucD (Azoinq_10260); succinyl-CoA synthetase beta subunit: sucC (Azoinq_10255). Alternatively: Succinyl-CoA + Acetate <=> Acetyl-CoA + Succinate (R10343, EC 2.8.3.18). Catalysed by succinyl-CoA:acetate CoA-transferase: Azoinq_06820.
8. Succinate <=> Fumarate. Quinone + Succinate <=> Hydroquinone + Fumarate (R02164, EC 1.3.5.1). Catalysed by succinate dehydrogenase flavoprotein subunit: Azoinq_13535; succinate dehydrogenase iron-sulfur subunit: Azoinq_13540; succinate dehydrogenase cytochrome b subunit: sdhC (Azoinq_13525); succinate dehydrogenase membrane anchor subunit: sdhD (Azoinq_13530).
9. Fumarate <=> (S)-Malate. (S)-Malate <=> Fumarate + H2O (R01082, EC 4.2.1.2). Catalysed by fumarate hydratase, class I: Azoinq_12400; fumarate hydratase, class II: fumC (Azoinq_11675).
10. (S)-Malate <=> Oxaloacetate. (S)-Malate + NAD+ <=> Oxaloacetate + NADH + H+ (R00342, EC 1.1.1.37). Catalysed by malate dehydrogenase: Azoinq_13515.

Tetrahydrofolate biosynthesis, GTP => THF (module M00126, complete in this genome):
1. GTP <=> Formamidopyrimidine nucleoside triphosphate. GTP + H2O <=> Formamidopyrimidine nucleoside triphosphate (R00428, EC 3.5.4.16). Catalysed by GTP cyclohydrolase IB: Azoinq_03100.
2. Formamidopyrimidine nucleoside triphosphate <=> 2,5-Diaminopyrimidine nucleoside triphosphate. Formamidopyrimidine nucleoside triphosphate + H2O <=> 2,5-Diaminopyrimidine nucleoside triphosphate + Formate (R05046, EC 3.5.4.16). Catalysed by GTP cyclohydrolase IB: Azoinq_03100.
3. 2,5-Diaminopyrimidine nucleoside triphosphate <=> 2,5-Diamino-6-(5'-triphosphoryl-3',4'-trihydroxy-2'-oxopentyl)-amino-4-oxopyrimidine (R05048, EC 3.5.4.16). Catalysed by GTP cyclohydrolase IB: Azoinq_03100.
4. 2,5-Diamino-6-(5'-triphosphoryl-3',4'-trihydroxy-2'-oxopentyl)-amino-4-oxopyrimidine <=> 7,8-Dihydroneopterin 3'-triphosphate. 7,8-Dihydroneopterin 3'-triphosphate + H2O <=> 2,5-Diamino-6-(5'-triphosphoryl-3',4'-trihydroxy-2'-oxopentyl)-amino-4-oxopyrimidine (R04639, EC 3.5.4.16). Catalysed by GTP cyclohydrolase IB: Azoinq_03100.
5. 7,8-Dihydroneopterin 3'-triphosphate <=> Dihydroneopterin phosphate. 7,8-Dihydroneopterin 3'-triphosphate + H2O <=> Dihydroneopterin phosphate + Diphosphate (R04638, EC 3.6.1.67). Catalysed by dihydroneopterin triphosphate diphosphatase: nudB (Azoinq_04640).
6. Dihydroneopterin phosphate <=> 7,8-Dihydroneopterin. Reaction R04621.
7. 7,8-Dihydroneopterin <=> 6-(Hydroxymethyl)-7,8-dihydropterin. 7,8-Dihydroneopterin <=> Glycolaldehyde + 6-(Hydroxymethyl)-7,8-dihydropterin (R03504, EC 4.1.2.25). Catalysed by 7,8-dihydroneopterin aldolase/epimerase/oxygenase: Azoinq_09425.
8. 6-(Hydroxymethyl)-7,8-dihydropterin <=> 6-Hydroxymethyl-7,8-dihydropterin diphosphate. ATP + 6-(Hydroxymethyl)-7,8-dihydropterin <=> AMP + 6-Hydroxymethyl-7,8-dihydropterin diphosphate (R03503, EC 2.7.6.3). Catalysed by 2-amino-4-hydroxy-6-hydroxymethyldihydropteridine diphosphokinase: folK (Azoinq_10365).
9. From the product of step 7: 6-(Hydroxymethyl)-7,8-dihydropterin <=> Dihydropteroate. 6-(Hydroxymethyl)-7,8-dihydropterin + 4-Aminobenzoate <=> Dihydropteroate + H2O (R03066, EC 2.5.1.15). Catalysed by dihydropteroate synthase: folP (Azoinq_12115).
10. From the product of step 8: 6-Hydroxymethyl-7,8-dihydropterin diphosphate <=> Dihydropteroate. 6-Hydroxymethyl-7,8-dihydropterin diphosphate + 4-Aminobenzoate <=> Diphosphate + Dihydropteroate (R03067, EC 2.5.1.15). Catalysed by dihydropteroate synthase: folP.
11. Dihydropteroate <=> Dihydrofolate. ATP + Dihydropteroate + L-Glutamate <=> ADP + Orthophosphate + Dihydrofolate (R02237, EC 6.3.2.12, 6.3.2.17). Catalysed by dihydrofolate synthase / folylpolyglutamate synthase: folC (Azoinq_11890).
12. Dihydrofolate <=> Tetrahydrofolate. Tetrahydrofolate + NAD+ <=> Dihydrofolate + NADH + H+ (R00936, EC 1.5.1.3). Catalysed by dihydrofolate reductase: Azoinq_04895. Alternatively: Tetrahydrofolate + NADP+ <=> Dihydrofolate + NADPH + H+ (R00939, EC 1.5.1.3). Catalysed by dihydrofolate reductase: Azoinq_04895.

De novo purine biosynthesis, PRPP + glutamine => IMP (module M00048, complete in this genome):
1. 5-Phospho-alpha-D-ribose 1-diphosphate + L-Glutamine <=> 5-Phosphoribosylamine. 5-Phosphoribosylamine + Diphosphate + L-Glutamate <=> L-Glutamine + 5-Phospho-alpha-D-ribose 1-diphosphate + H2O (R01072, EC 2.4.2.14). Catalysed by amidophosphoribosyltransferase: purF (Azoinq_11905).
2. 5-Phosphoribosylamine <=> 5'-Phosphoribosylglycinamide. ATP + 5-Phosphoribosylamine + Glycine <=> ADP + Orthophosphate + 5'-Phosphoribosylglycinamide (R04144, EC 6.3.4.13). Catalysed by phosphoribosylamine---glycine ligase: purD (Azoinq_10170).
3. 5'-Phosphoribosylglycinamide <=> 5'-Phosphoribosyl-N-formylglycinamide. 10-Formyltetrahydrofolate + 5'-Phosphoribosylglycinamide <=> Tetrahydrofolate + 5'-Phosphoribosyl-N-formylglycinamide (R04325, EC 2.1.2.2). Catalysed by phosphoribosylglycinamide formyltransferase 1: Azoinq_10440. Alternatively: Formate + ATP + 5'-Phosphoribosylglycinamide <=> ADP + Orthophosphate + 5'-Phosphoribosyl-N-formylglycinamide (R06974, EC 6.3.1.21). Catalysed by phosphoribosylglycinamide formyltransferase 2: purT (Azoinq_07735).
4. 5'-Phosphoribosyl-N-formylglycinamide <=> 2-(Formamido)-N1-(5'-phosphoribosyl)acetamidine. ATP + 5'-Phosphoribosyl-N-formylglycinamide + L-Glutamine + H2O <=> ADP + Orthophosphate + 2-(Formamido)-N1-(5'-phosphoribosyl)acetamidine + L-Glutamate (R04463, EC 6.3.5.3). Catalysed by phosphoribosylformylglycinamidine synthase: purL (Azoinq_01740).
5. 2-(Formamido)-N1-(5'-phosphoribosyl)acetamidine <=> Aminoimidazole ribotide. ATP + 2-(Formamido)-N1-(5'-phosphoribosyl)acetamidine <=> ADP + Orthophosphate + Aminoimidazole ribotide (R04208, EC 6.3.3.1). Catalysed by phosphoribosylformylglycinamidine cyclo-ligase: purM (Azoinq_10390).
6. Aminoimidazole ribotide <=> 5-Carboxyamino-1-(5-phospho-D-ribosyl)imidazole. ATP + Aminoimidazole ribotide + HCO3- <=> ADP + Orthophosphate + 5-Carboxyamino-1-(5-phospho-D-ribosyl)imidazole (R07404, EC 6.3.4.18). Catalysed by 5-(carboxyamino)imidazole ribonucleotide synthase: Azoinq_03620.
7. 5-Carboxyamino-1-(5-phospho-D-ribosyl)imidazole <=> 1-(5-Phospho-D-ribosyl)-5-amino-4-imidazolecarboxylate (R07405, EC 5.4.99.18). Catalysed by 5-(carboxyamino)imidazole ribonucleotide mutase: purE (Azoinq_03625).
8. 1-(5-Phospho-D-ribosyl)-5-amino-4-imidazolecarboxylate <=> 1-(5'-Phosphoribosyl)-5-amino-4-(N-succinocarboxamide)-imidazole. ATP + 1-(5-Phospho-D-ribosyl)-5-amino-4-imidazolecarboxylate + L-Aspartate <=> ADP + Orthophosphate + 1-(5'-Phosphoribosyl)-5-amino-4-(N-succinocarboxamide)-imidazole (R04591, EC 6.3.2.6). Catalysed by phosphoribosylaminoimidazole-succinocarboxamide synthase: Azoinq_03945.
9. 1-(5'-Phosphoribosyl)-5-amino-4-(N-succinocarboxamide)-imidazole <=> 1-(5'-Phosphoribosyl)-5-amino-4-imidazolecarboxamide. 1-(5'-Phosphoribosyl)-5-amino-4-(N-succinocarboxamide)-imidazole <=> Fumarate + 1-(5'-Phosphoribosyl)-5-amino-4-imidazolecarboxamide (R04559, EC 4.3.2.2). Catalysed by adenylosuccinate lyase: purB (Azoinq_02665).
10. 1-(5'-Phosphoribosyl)-5-amino-4-imidazolecarboxamide <=> 1-(5'-Phosphoribosyl)-5-formamido-4-imidazolecarboxamide. 10-Formyltetrahydrofolate + 1-(5'-Phosphoribosyl)-5-amino-4-imidazolecarboxamide <=> Tetrahydrofolate + 1-(5'-Phosphoribosyl)-5-formamido-4-imidazolecarboxamide (R04560, EC 2.1.2.3). Catalysed by phosphoribosylaminoimidazolecarboxamide formyltransferase / IMP cyclohydrolase: purH (Azoinq_10180).
11. 1-(5'-Phosphoribosyl)-5-formamido-4-imidazolecarboxamide <=> IMP. IMP + H2O <=> 1-(5'-Phosphoribosyl)-5-formamido-4-imidazolecarboxamide (R01127, EC 3.5.4.10). Catalysed by phosphoribosylaminoimidazolecarboxamide formyltransferase / IMP cyclohydrolase: purH.

Valine/isoleucine biosynthesis, pyruvate => valine / 2-oxobutanoate => isoleucine (module M00019, complete in this genome):
1. Pyruvate <=> (S)-2-Acetolactate. (S)-2-Acetolactate + CO2 <=> 2 Pyruvate (R00226, EC 2.2.1.6). Catalysed by acetolactate synthase I/II/III large subunit: ilvB (Azoinq_03190), ilvB (Azoinq_11775); acetolactate synthase I/III small subunit: ilvN (Azoinq_03185), ilvN (Azoinq_11780).
2. (S)-2-Acetolactate <=> 3-Hydroxy-3-methyl-2-oxobutanoic acid (R05071, EC 1.1.1.86). Catalysed by ketol-acid reductoisomerase: ilvC (Azoinq_03180).
3. 3-Hydroxy-3-methyl-2-oxobutanoic acid => (R)-2,3-Dihydroxy-3-methylbutanoate. (R)-2,3-Dihydroxy-3-methylbutanoate + NADP+ <=> 3-Hydroxy-3-methyl-2-oxobutanoic acid + NADPH + H+ (R04440, EC 1.1.1.86). Catalysed by ketol-acid reductoisomerase: ilvC.
- Alternative to steps 2-3: (S)-2-Acetolactate => (R)-2,3-Dihydroxy-3-methylbutanoate. (R)-2,3-Dihydroxy-3-methylbutanoate + NADP+ <=> (S)-2-Acetolactate + NADPH + H+ (R04439, EC 1.1.1.86). Catalysed by ketol-acid reductoisomerase: ilvC.
4. (R)-2,3-Dihydroxy-3-methylbutanoate <=> 3-Methyl-2-oxobutanoic acid. (R)-2,3-Dihydroxy-3-methylbutanoate <=> 3-Methyl-2-oxobutanoic acid + H2O (R04441, EC 4.2.1.9). Catalysed by dihydroxy-acid dehydratase: ilvD (Azoinq_08200).
5. 3-Methyl-2-oxobutanoic acid <=> L-Valine. L-Valine + 2-Oxoglutarate <=> 3-Methyl-2-oxobutanoic acid + L-Glutamate (R01214, EC 2.6.1.42). Catalysed by branched-chain amino acid aminotransferase: Azoinq_02705.
6. New starting compound: 2-Oxobutanoate <=> (S)-2-Aceto-2-hydroxybutanoate. Pyruvate + 2-Oxobutanoate <=> (S)-2-Aceto-2-hydroxybutanoate + CO2 (R08648, EC 2.2.1.6). Catalysed by acetolactate synthase I/II/III large subunit: ilvB; acetolactate synthase I/III small subunit: ilvN.
7. (S)-2-Aceto-2-hydroxybutanoate <=> (R)-3-Hydroxy-3-methyl-2-oxopentanoate (R05069, EC 1.1.1.86). Catalysed by ketol-acid reductoisomerase: ilvC.
8. (R)-3-Hydroxy-3-methyl-2-oxopentanoate => (R)-2,3-Dihydroxy-3-methylpentanoate. (R)-2,3-Dihydroxy-3-methylpentanoate + NADP+ <=> (R)-3-Hydroxy-3-methyl-2-oxopentanoate + NADPH + H+ (R05068, EC 1.1.1.86). Catalysed by ketol-acid reductoisomerase: ilvC.
9. (R)-2,3-Dihydroxy-3-methylpentanoate <=> (S)-3-Methyl-2-oxopentanoic acid. (R)-2,3-Dihydroxy-3-methylpentanoate <=> (S)-3-Methyl-2-oxopentanoic acid + H2O (R05070, EC 4.2.1.9). Catalysed by dihydroxy-acid dehydratase: ilvD.
10. (S)-3-Methyl-2-oxopentanoic acid <=> L-Isoleucine. L-Isoleucine + 2-Oxoglutarate <=> (S)-3-Methyl-2-oxopentanoic acid + L-Glutamate (R02199, EC 2.6.1.42). Catalysed by branched-chain amino acid aminotransferase: Azoinq_02705.

Lysine biosynthesis, succinyl-DAP pathway, aspartate => lysine (module M00016, complete in this genome):
1. L-Aspartate <=> 4-Phospho-L-aspartate. ATP + L-Aspartate <=> ADP + 4-Phospho-L-aspartate (R00480, EC 2.7.2.4). Catalysed by aspartate kinase: Azoinq_13345.
2. 4-Phospho-L-aspartate <=> L-Aspartate 4-semialdehyde. L-Aspartate 4-semialdehyde + Orthophosphate + NADP+ <=> 4-Phospho-L-aspartate + NADPH + H+ (R02291, EC 1.2.1.11). Catalysed by aspartate-semialdehyde dehydrogenase: asd (Azoinq_11850).
3. L-Aspartate 4-semialdehyde <=> (2S,4S)-4-Hydroxy-2,3,4,5-tetrahydrodipicolinate. L-Aspartate 4-semialdehyde + Pyruvate <=> (2S,4S)-4-Hydroxy-2,3,4,5-tetrahydrodipicolinate + H2O (R10147, EC 4.3.3.7). Catalysed by 4-hydroxy-tetrahydrodipicolinate synthase: Azoinq_12525.
4. (2S,4S)-4-Hydroxy-2,3,4,5-tetrahydrodipicolinate <=> 2,3,4,5-Tetrahydrodipicolinate. 2,3,4,5-Tetrahydrodipicolinate + NAD+ + H2O <=> (2S,4S)-4-Hydroxy-2,3,4,5-tetrahydrodipicolinate + NADH + H+ (R04198, EC 1.17.1.8). Catalysed by 4-hydroxy-tetrahydrodipicolinate reductase: dapB (Azoinq_12075). Alternatively: 2,3,4,5-Tetrahydrodipicolinate + NADP+ + H2O <=> (2S,4S)-4-Hydroxy-2,3,4,5-tetrahydrodipicolinate + NADPH + H+ (R04199, EC 1.17.1.8). Catalysed by 4-hydroxy-tetrahydrodipicolinate reductase: dapB.
5. 2,3,4,5-Tetrahydrodipicolinate <=> N-Succinyl-2-L-amino-6-oxoheptanedioate. Succinyl-CoA + 2,3,4,5-Tetrahydrodipicolinate + H2O <=> CoA + N-Succinyl-2-L-amino-6-oxoheptanedioate (R04365, EC 2.3.1.117). Catalysed by 2,3,4,5-tetrahydropyridine-2,6-dicarboxylate N-succinyltransferase: dapD (Azoinq_00280).
6. N-Succinyl-2-L-amino-6-oxoheptanedioate <=> N-Succinyl-LL-2,6-diaminoheptanedioate. N-Succinyl-LL-2,6-diaminoheptanedioate + 2-Oxoglutarate <=> N-Succinyl-2-L-amino-6-oxoheptanedioate + L-Glutamate (R04475, EC 2.6.1.17). Catalysed by acetylornithine/N-succinyldiaminopimelate aminotransferase: Azoinq_03360, Azoinq_11570; N-succinyldiaminopimelate aminotransferase: Azoinq_00275.
7. N-Succinyl-LL-2,6-diaminoheptanedioate <=> LL-2,6-Diaminoheptanedioate. N-Succinyl-LL-2,6-diaminoheptanedioate + H2O <=> Succinate + LL-2,6-Diaminoheptanedioate (R02734, EC 3.5.1.18). Catalysed by succinyl-diaminopimelate desuccinylase: dapE (Azoinq_00290).
8. LL-2,6-Diaminoheptanedioate <=> meso-2,6-Diaminoheptanedioate (R02735, EC 5.1.1.7). Catalysed by diaminopimelate epimerase: dapF (Azoinq_05655).
9. meso-2,6-Diaminoheptanedioate <=> L-Lysine. meso-2,6-Diaminoheptanedioate <=> L-Lysine + CO2 (R00451, EC 4.1.1.20). Catalysed by diaminopimelate decarboxylase: lysA (Azoinq_05595).

Heme biosynthesis, plants and bacteria, glutamate => heme (module M00121, complete in this genome):
1. L-Glutamate <=> L-Glutamyl-tRNA(Glu). tRNA(Glu) + L-Glutamate + ATP <=> L-Glutamyl-tRNA(Glu) + Diphosphate + AMP (R05578, EC 6.1.1.17). Catalysed by glutamyl-tRNA synthetase: Azoinq_13170.
2. L-Glutamyl-tRNA(Glu) <=> (S)-4-Amino-5-oxopentanoate. L-Glutamyl-tRNA(Glu) + NADPH + H+ <=> (S)-4-Amino-5-oxopentanoate + tRNA(Glu) + NADP+ (R04109, EC 1.2.1.70). Catalysed by glutamyl-tRNA reductase: Azoinq_10055.
3. (S)-4-Amino-5-oxopentanoate <=> 5-Aminolevulinate. 5-Aminolevulinate <=> (S)-4-Amino-5-oxopentanoate (R02272, EC 5.4.3.8). Catalysed by glutamate-1-semialdehyde 2,1-aminomutase: hemL (Azoinq_05895).
4. 5-Aminolevulinate <=> Porphobilinogen. 2 5-Aminolevulinate <=> Porphobilinogen + 2 H2O (R00036, EC 4.2.1.24). Catalysed by porphobilinogen synthase: hemB (Azoinq_04665).
5. Porphobilinogen <=> Hydroxymethylbilane. 4 Porphobilinogen + H2O <=> Hydroxymethylbilane + 4 Ammonia (R00084, EC 2.5.1.61). Catalysed by hydroxymethylbilane synthase: hemC (Azoinq_10135).
6. Hydroxymethylbilane <=> Uroporphyrinogen III. Hydroxymethylbilane <=> Uroporphyrinogen III + H2O (R03165, EC 4.2.1.75). Catalysed by uroporphyrinogen-III synthase: Azoinq_10140.
7. Uroporphyrinogen III <=> Coproporphyrinogen III. Uroporphyrinogen III <=> Coproporphyrinogen III + 4 CO2 (R03197, EC 4.1.1.37). Catalysed by uroporphyrinogen decarboxylase: Azoinq_06845.
8. Coproporphyrinogen III <=> Protoporphyrinogen IX. Coproporphyrinogen III + Oxygen <=> Protoporphyrinogen IX + 2 CO2 + 2 H2O (R03220, EC 1.3.3.3). Catalysed by coproporphyrinogen III oxidase: hemF (Azoinq_10160). Alternatively: Coproporphyrinogen III + 2 S-Adenosyl-L-methionine <=> Protoporphyrinogen IX + 2 CO2 + 2 L-Methionine + 2 5'-Deoxyadenosine (R06895, EC 1.3.98.3). Catalysed by oxygen-independent coproporphyrinogen III oxidase: hemN (Azoinq_10690).
9. Protoporphyrinogen IX <=> Protoporphyrin. Reaction R03222 or R09489 or R12605.
10. Protoporphyrin <=> Heme. Protoporphyrin + Fe2+ <=> Heme + 2 H+ (R00310, EC 4.98.1.1). Catalysed by protoporphyrin/coproporphyrin ferrochelatase: Azoinq_12035.

Cobalamin biosynthesis, cobyrinate a,c-diamide => cobalamin (module M00122, complete in this genome):
1. Cob(II)yrinate a,c diamide <=> Adenosyl cobyrinate a,c diamide. 2 ATP + 2 Cob(II)yrinate a,c diamide + [Reduced NADPH---hemoprotein reductase] <=> 2 Triphosphate + 2 Adenosyl cobyrinate a,c diamide + [Oxidized NADPH---hemoprotein reductase] (R12184, EC 2.5.1.17). Catalysed by cob(I)alamin adenosyltransferase: Azoinq_02855; cob(I)alamin adenosyltransferase: cobO (Azoinq_08245).
2. Adenosyl cobyrinate a,c diamide <=> Adenosyl cobyrinate hexaamide. Adenosyl cobyrinate a,c diamide + 4 L-Glutamine + 4 ATP + 4 H2O <=> Adenosyl cobyrinate hexaamide + 4 L-Glutamate + 4 Orthophosphate + 4 ADP (R05225, EC 6.3.5.10). Catalysed by adenosylcobyric acid synthase: Azoinq_08450.
3. Adenosyl cobyrinate hexaamide <=> Adenosyl cobinamide. ATP + Adenosyl cobyrinate hexaamide + (R)-1-Aminopropan-2-ol <=> ADP + Orthophosphate + Adenosyl cobinamide (R07302, EC 6.3.1.10). Catalysed by adenosylcobinamide-phosphate synthase: Azoinq_08445, Azoinq_11620.
4. Adenosyl cobinamide <=> Adenosyl cobinamide phosphate. Adenosyl cobinamide + ATP <=> Adenosyl cobinamide phosphate + ADP (R05221, EC 2.7.1.156). Catalysed by adenosylcobinamide kinase / adenosylcobinamide-phosphate guanylyltransferase: cobU (Azoinq_08455). Alternatively: Adenosyl cobinamide + GTP <=> Adenosyl cobinamide phosphate + GDP (R06558, EC 2.7.1.156). Catalysed by adenosylcobinamide kinase / adenosylcobinamide-phosphate guanylyltransferase: cobU.
- Alternative to steps 3-4: Adenosyl cobyrinate hexaamide <=> Adenosyl cobinamide phosphate. Adenosyl cobyrinate hexaamide + D-1-Aminopropan-2-ol O-phosphate + ATP <=> Adenosyl cobinamide phosphate + ADP + Orthophosphate (R06529, EC 6.3.1.10). Catalysed by adenosylcobinamide-phosphate synthase: Azoinq_08445, Azoinq_11620.
5. Adenosyl cobinamide phosphate <=> Adenosine-GDP-cobinamide. Adenosyl cobinamide phosphate + GTP <=> Adenosine-GDP-cobinamide + Diphosphate (R05222, EC 2.7.7.62). Catalysed by adenosylcobinamide kinase / adenosylcobinamide-phosphate guanylyltransferase: cobU.
6. New starting compound: Dimethylbenzimidazole <=> N1-(5-Phospho-alpha-D-ribosyl)-5,6-dimethylbenzimidazole. Nicotinate D-ribonucleotide + Dimethylbenzimidazole <=> Nicotinate + N1-(5-Phospho-alpha-D-ribosyl)-5,6-dimethylbenzimidazole + H+ (R04148, EC 2.4.2.21). Catalysed by nicotinate-nucleotide--dimethylbenzimidazole phosphoribosyltransferase: cobT (Azoinq_08460).
7. N1-(5-Phospho-alpha-D-ribosyl)-5,6-dimethylbenzimidazole <=> alpha-Ribazole. N1-(5-Phospho-alpha-D-ribosyl)-5,6-dimethylbenzimidazole + H2O <=> alpha-Ribazole + Orthophosphate (R04594, EC 3.1.3.73). Catalysed by alpha-ribazole phosphatase: cobC (Azoinq_08470).
8. Adenosine-GDP-cobinamide + alpha-Ribazole <=> Cobamide coenzyme. Cobamide coenzyme + GMP <=> Adenosine-GDP-cobinamide + alpha-Ribazole (R05223, EC 2.7.8.26). Catalysed by adenosylcobinamide-GDP ribazoletransferase: Azoinq_08465.

Pimeloyl-ACP biosynthesis, BioC-BioH pathway, malonyl-ACP => pimeloyl-ACP (module M00572, complete in this genome):
1. Malonyl-[acyl-carrier protein] <=> Malonyl-[acp] methyl ester. S-Adenosyl-L-methionine + Malonyl-[acyl-carrier protein] <=> S-Adenosyl-L-homocysteine + Malonyl-[acp] methyl ester (R09543, EC 2.1.1.197). Catalysed by malonyl-CoA O-methyltransferase: bioC (Azoinq_01665), Azoinq_04680.
2. Malonyl-[acp] methyl ester <=> 3-Ketoglutaryl-[acp] methyl ester. Malonyl-[acp] methyl ester + Malonyl-[acyl-carrier protein] <=> 3-Ketoglutaryl-[acp] methyl ester + CO2 + Acyl-carrier protein (R10115, EC 2.3.1.179). Catalysed by 3-oxoacyl-[acyl-carrier-protein] synthase II: fabF.
3. 3-Ketoglutaryl-[acp] methyl ester <=> 3-Hydroxyglutaryl-[acp] methyl ester. 3-Ketoglutaryl-[acp] methyl ester + NADPH + H+ <=> 3-Hydroxyglutaryl-[acp] methyl ester + NADP+ (R10116, EC 1.1.1.100). Catalysed by 3-oxoacyl-[acyl-carrier protein] reductase: fabG.
4. 3-Hydroxyglutaryl-[acp] methyl ester <=> Enoylglutaryl-[acp] methyl ester. 3-Hydroxyglutaryl-[acp] methyl ester <=> Enoylglutaryl-[acp] methyl ester + H2O (R10117, EC 4.2.1.59). Catalysed by 3-hydroxyacyl-[acyl-carrier-protein] dehydratase: fabZ.
5. Enoylglutaryl-[acp] methyl ester <=> Glutaryl-[acp] methyl ester. Enoylglutaryl-[acp] methyl ester + NADPH + H+ <=> Glutaryl-[acp] methyl ester + NADP+ (R10118, EC 1.3.1.10). Catalysed by enoyl-[acyl-carrier protein] reductase I: fabI, Azoinq_13485.
6. Glutaryl-[acp] methyl ester <=> 3-Ketopimeloyl-[acp] methyl ester. Glutaryl-[acp] methyl ester + Malonyl-[acyl-carrier protein] <=> 3-Ketopimeloyl-[acp] methyl ester + CO2 + Acyl-carrier protein (R10119, EC 2.3.1.179). Catalysed by 3-oxoacyl-[acyl-carrier-protein] synthase II: fabF.
7. 3-Ketopimeloyl-[acp] methyl ester <=> 3-Hydroxypimeloyl-[acp] methyl ester. 3-Ketopimeloyl-[acp] methyl ester + NADPH + H+ <=> 3-Hydroxypimeloyl-[acp] methyl ester + NADP+ (R10120, EC 1.1.1.100). Catalysed by 3-oxoacyl-[acyl-carrier protein] reductase: fabG.
8. 3-Hydroxypimeloyl-[acp] methyl ester <=> Enoylpimeloyl-[acp] methyl ester. 3-Hydroxypimeloyl-[acp] methyl ester <=> Enoylpimeloyl-[acp] methyl ester + H2O (R10121, EC 4.2.1.59). Catalysed by 3-hydroxyacyl-[acyl-carrier-protein] dehydratase: fabZ.
9. Enoylpimeloyl-[acp] methyl ester <=> Pimeloyl-[acyl-carrier protein] methyl ester. Enoylpimeloyl-[acp] methyl ester + NADPH + H+ <=> Pimeloyl-[acyl-carrier protein] methyl ester + NADP+ (R10122, EC 1.3.1.10). Catalysed by enoyl-[acyl-carrier protein] reductase I: fabI, Azoinq_13485.
